AGORA2 Clostridium symbiosum WAL 14163: Heme synthesis
Organism: Clostridium symbiosum WAL 14163
3 reactions and 3 genes.

1. Coproporphyrinogen Oxidase (O2 Required) (CPPPGO), EC 1.3.3.3
   Coproporphyrinogen III + 2 H+ + O2 → 2 CO2 + 2 H2O + Protoporphyrinogen IX  (cytosol)
   Genes: 742740.3.peg.1370
   Rhea 18260; KEGG R03220; MetaNetX MNXR96880

2. Hydroxymethylbilane Synthase (HMBS), EC 2.5.1.61, 4.3.1.8
   H2O + 4 Porphobilinogen → Hydroxymethylbilane + 4 Ammonium  (cytosol)
   Genes: 742740.3.peg.2058
   Rhea 13188; KEGG R00084; MetaNetX MNXR100658

3. Uroporphyrinogen-Iii Synthase (UPP3S), EC 4.2.1.75
   Hydroxymethylbilane → H2O + Uroporphyrinogen III  (cytosol)
   Genes: 742740.3.peg.2059
   KEGG R03165; MetaNetX MNXR105139